Tryptophan synthesis in Pseudoalteromonas translucida TAC125
Subsystem of Pseudoalteromonas_haloplanktis_TAC125_SEED_model (yw595/SEED), a genome-scale metabolic model of Pseudoalteromonas translucida TAC125. It holds 9 reactions and 7 genes.

- L-Glutamine + Chorismate -> Pyruvate + L-Glutamate + H+ + Anthranilate in the cytosol. Chorismate pyruvate-lyase (amino-accepting) (EC 4.1.3.27), encoded by peg.978 and peg.979.
- Anthranilate + PRPP -> PPi + N-5-phosphoribosyl-anthranilate in the cytosol. N-(5-Phospho-D-ribosyl)anthranilate:pyrophosphate (EC 2.4.2.18), encoded by peg.977.
- N-5-phosphoribosyl-anthranilate <-> 1-(2-carboxyphenylamino)-1-deoxyribulose 5-phosphate in the cytosol. N-(5-Phospho-beta-D-ribosyl)anthranilate ketol-isomerase (EC 5.3.1.24), encoded by peg.976.
- H+ + 1-(2-carboxyphenylamino)-1-deoxyribulose 5-phosphate -> H2O + CO2 + Indoleglycerol phosphate in the cytosol. 1-(2-Carboxyphenylamino)-1-deoxy-D-ribulose-5-phosphate (EC 4.1.1.48), encoded by peg.976.
- L-Serine + Indoleglycerol phosphate <-> H2O + L-Tryptophan + Glyceraldehyde3-phosphate in the cytosol. L-Serine hydro-lyase (adding indoleglycerol-phosphate) (EC 4.2.1.20), encoded by peg.974 and peg.975.
- L-Serine + indol <-> H2O + L-Tryptophan in the cytosol. L-Serine hydro-lyase (adding indoleglycerol-phosphate) (EC 4.2.1.122, 4.2.1.20), encoded by peg.974 and peg.975.
- Indoleglycerol phosphate <-> Glyceraldehyde3-phosphate + indol in the cytosol. (1S,2R)-1-C-(indol-3-yl)glycerol 3-phosphate (EC 4.2.1.20), encoded by peg.974 and peg.975.
- phosphoribosylformiminoaicar-phosphate <-> phosphoribulosylformimino-AICAR-phosphate in the cytosol. N-(5'-Phospho-D-ribosylformimino)-5-amino-1- (EC 5.3.1.16), encoded by peg.3415.
- NH3 + Chorismate -> H2O + Pyruvate + H+ + Anthranilate in the cytosol. Chorismate pyruvate-lyase (amino-accepting) (EC 4.1.3.27), encoded by peg.978 and peg.979.